pcYeast (hongzhonglu/Unified_Yeast_GEMs_Database): Reactions with no subsystem (part 86 of 154)
Organism: Saccharomyces cerevisiae S288C
16594 reactions and 677 genes.

11327. biosynthesis of YLL061W Peptide (YLL061W_translation)
   2342 H2O + 1174 ATP + 1168 GTP + 14 Ala-tRNA(GCA) + 8 Ala-tRNA(GCC) + 8 Ala-tRNA(GCG) + 14 Ala-tRNA(GCU) + 12 Arg-tRNA(AGA) + Arg-tRNA(CGU) + 5 Asn-tRNA(AAC) + 14 Asn-tRNA(AAU) + 7 Asp-tRNA(GAC) + 12 Asp-tRNA(GAU) + 6 Gln-tRNA(CAA) + 6 Gln-tRNA(CAG) + 14 Glu-tRNA(GAA) + 8 Glu-tRNA(GAG) + 12 Gly-tRNA(GGC) + 6 Gly-tRNA(GGG) + 17 Gly-tRNA(GGU) + 5 His-tRNA(CAC) + 3 His-tRNA(CAU) + 13 Ile-tRNA(AUA) + 12 Ile-tRNA(AUC) + 29 Ile-tRNA(AUU) + 8 Leu-tRNA(CUA) + 5 Leu-tRNA(CUC) + 6 Leu-tRNA(CUG) + 9 Leu-tRNA(CUU) + 11 Leu-tRNA(UUA) + 15 Leu-tRNA(UUG) + 8 Lys-tRNA(AAA) + 12 Lys-tRNA(AAG) + Met1-tRNA(AUG1) + 15 Met2-tRNA(AUG) + 19 Phe-tRNA(UUC) + 20 Phe-tRNA(UUU) + 6 Pro-tRNA(CCA) + 3 Pro-tRNA(CCC) + 10 Pro-tRNA(CCU) + 7 Ser-tRNA(AGC) + 11 Ser-tRNA(UCA) + 14 Ser-tRNA(UCC) + 9 Ser-tRNA(UCG) + 13 Ser-tRNA(UCU) + 8 Thr-tRNA(ACA) + 5 Thr-tRNA(ACC) + 8 Thr-tRNA(ACU) + 10 Trp-tRNA(UGG) + 12 Tyr-tRNA(UAC) + 14 Tyr-tRNA(UAU) + 5 Val-tRNA(GUA) + 8 Val-tRNA(GUC) + 5 Val-tRNA(GUG) + 23 Val-tRNA(GUU) + 6 Arg-tRNA(AGG) + Arg-tRNA(CGC) + 4 Arg-tRNA(CGG) + 6 Cys-tRNA(UGC) + 11 Cys-tRNA(UGU) + 13 Gly-tRNA(GGA) + 2 Pro-tRNA(CCG) + 9 Ser-tRNA(AGU) + 4 Thr-tRNA(ACG) + Arg-tRNA(CGA) => 2342 H+ + 2342 phosphate + 1174 ADP + 1168 GDP + 8 tRNA(AAA) + 5 tRNA(AAC) + 12 tRNA(AAG) + 14 tRNA(AAU) + 8 tRNA(ACA) + 5 tRNA(ACC) + 8 tRNA(ACU) + 12 tRNA(AGA) + 7 tRNA(AGC) + 13 tRNA(AUA) + 12 tRNA(AUC) + 15 tRNA(AUG) + tRNA(AUG1) + 29 tRNA(AUU) + 6 tRNA(CAA) + 5 tRNA(CAC) + 6 tRNA(CAG) + 3 tRNA(CAU) + 6 tRNA(CCA) + 3 tRNA(CCC) + 10 tRNA(CCU) + tRNA(CGU) + 8 tRNA(CUA) + 5 tRNA(CUC) + 6 tRNA(CUG) + 9 tRNA(CUU) + 14 tRNA(GAA) + 7 tRNA(GAC) + 8 tRNA(GAG) + 12 tRNA(GAU) + 14 tRNA(GCA) + 8 tRNA(GCC) + 8 tRNA(GCG) + 14 tRNA(GCU) + 12 tRNA(GGC) + 6 tRNA(GGG) + 17 tRNA(GGU) + 5 tRNA(GUA) + 8 tRNA(GUC) + 5 tRNA(GUG) + 23 tRNA(GUU) + 12 tRNA(UAC) + 14 tRNA(UAU) + 11 tRNA(UCA) + 14 tRNA(UCC) + 9 tRNA(UCG) + 13 tRNA(UCU) + 10 tRNA(UGG) + 11 tRNA(UUA) + 19 tRNA(UUC) + 15 tRNA(UUG) + 20 tRNA(UUU) + 4 tRNA(ACG) + 6 tRNA(AGG) + 9 tRNA(AGU) + 2 tRNA(CCG) + tRNA(CGC) + 4 tRNA(CGG) + 13 tRNA(GGA) + 6 tRNA(UGC) + 11 tRNA(UGU) + tRNA(CGA) + YLL061W_peptide  (cytoplasm)
   Genes: Ribosome

11328. YLL061W folding (YLL061W_folding_cytoplasm)
   YLL061W_peptide => YLL061W_folding  (cytoplasm)

11329. YLL061W Misfolding (YLL061W_misfolding_cytoplasm)
   YLL061W_folding => YLL061W_misfolding  (cytoplasm)

11330. YLL061W refolding (YLL061W_refolding_cytoplasm)
   YLL061W_misfolding => YLL061W_folding  (cytoplasm)

11331. YLL061W complex formation from its foldings (YLL061W_complex_formation_cytoplasm)
   YLL061W_folding => YLL061W_complex  (cytoplasm)

11332. YLL061W complex degradation_cytoplasm (YLL061W_complex_degradation_cytoplasm)
   YLL061W_complex => YLL061W_subunit  (cytoplasm)

11333. degradation of YLL061W Peptide (YLL061W_subunit_degradation)
   757 H2O + 757 ATP + YLL061W_subunit => 757 H+ + 757 phosphate + 22 L-glutamate + 16 L-methionine + 44 L-alanine + 12 L-glutamine + 757 ADP + 19 L-aspartate + 48 L-glycine + 25 L-arginine + 19 L-asparagine + 63 L-serine + 17 L-cysteine + 8 L-histidine + 54 L-isoleucine + 21 L-proline + 25 L-threonine + 10 L-tryptophan + 26 L-tyrosine + 54 L-leucine + 20 L-lysine + 39 L-phenylalanine + 41 L-valine  (cytoplasm)
   Genes: Proteasome

11334. YLL061W Misfolding degradation (YLL061W_degradation_misfolding_cytoplasm)
   YLL061W_misfolding => YLL061W_subunit  (cytoplasm)

11335. biosynthesis of YLL062C Peptide (YLL062C_translation)
   1406 H2O + 756 ATP + 650 GTP + 7 Ala-tRNA(GCA) + Ala-tRNA(GCC) + Ala-tRNA(GCG) + 6 Ala-tRNA(GCU) + 4 Arg-tRNA(AGA) + 2 Arg-tRNA(CGU) + 9 Asn-tRNA(AAC) + 12 Asn-tRNA(AAU) + 5 Asp-tRNA(GAC) + 12 Asp-tRNA(GAU) + 4 Gln-tRNA(CAA) + 3 Gln-tRNA(CAG) + 15 Glu-tRNA(GAA) + 11 Glu-tRNA(GAG) + 7 Gly-tRNA(GGC) + 2 Gly-tRNA(GGG) + 9 Gly-tRNA(GGU) + 3 His-tRNA(CAC) + 5 His-tRNA(CAU) + 5 Ile-tRNA(AUA) + 6 Ile-tRNA(AUC) + 21 Ile-tRNA(AUU) + 4 Leu-tRNA(CUA) + 3 Leu-tRNA(CUC) + 3 Leu-tRNA(CUG) + 4 Leu-tRNA(CUU) + 7 Leu-tRNA(UUA) + 6 Leu-tRNA(UUG) + 12 Lys-tRNA(AAA) + 9 Lys-tRNA(AAG) + Met1-tRNA(AUG1) + 6 Met2-tRNA(AUG) + 4 Phe-tRNA(UUC) + 11 Phe-tRNA(UUU) + 5 Pro-tRNA(CCA) + 5 Pro-tRNA(CCC) + 5 Pro-tRNA(CCU) + 2 Ser-tRNA(AGC) + 2 Ser-tRNA(UCA) + 4 Ser-tRNA(UCC) + 4 Ser-tRNA(UCG) + 6 Ser-tRNA(UCU) + 3 Thr-tRNA(ACA) + 3 Thr-tRNA(ACC) + 6 Thr-tRNA(ACU) + 6 Trp-tRNA(UGG) + 9 Tyr-tRNA(UAC) + 3 Tyr-tRNA(UAU) + 4 Val-tRNA(GUA) + 2 Val-tRNA(GUC) + 3 Val-tRNA(GUG) + 6 Val-tRNA(GUU) + Arg-tRNA(AGG) + 2 Arg-tRNA(CGC) + Arg-tRNA(CGG) + 4 Cys-tRNA(UGU) + 5 Gly-tRNA(GGA) + 2 Pro-tRNA(CCG) + 5 Ser-tRNA(AGU) + 4 Thr-tRNA(ACG) + 2 Arg-tRNA(CGA) => 1406 H+ + 1406 phosphate + 756 ADP + 650 GDP + 12 tRNA(AAA) + 9 tRNA(AAC) + 9 tRNA(AAG) + 12 tRNA(AAU) + 3 tRNA(ACA) + 3 tRNA(ACC) + 6 tRNA(ACU) + 4 tRNA(AGA) + 2 tRNA(AGC) + 5 tRNA(AUA) + 6 tRNA(AUC) + 6 tRNA(AUG) + tRNA(AUG1) + 21 tRNA(AUU) + 4 tRNA(CAA) + 3 tRNA(CAC) + 3 tRNA(CAG) + 5 tRNA(CAU) + 5 tRNA(CCA) + 5 tRNA(CCC) + 5 tRNA(CCU) + 2 tRNA(CGU) + 4 tRNA(CUA) + 3 tRNA(CUC) + 3 tRNA(CUG) + 4 tRNA(CUU) + 15 tRNA(GAA) + 5 tRNA(GAC) + 11 tRNA(GAG) + 12 tRNA(GAU) + 7 tRNA(GCA) + tRNA(GCC) + tRNA(GCG) + 6 tRNA(GCU) + 7 tRNA(GGC) + 2 tRNA(GGG) + 9 tRNA(GGU) + 4 tRNA(GUA) + 2 tRNA(GUC) + 3 tRNA(GUG) + 6 tRNA(GUU) + 9 tRNA(UAC) + 3 tRNA(UAU) + 2 tRNA(UCA) + 4 tRNA(UCC) + 4 tRNA(UCG) + 6 tRNA(UCU) + 6 tRNA(UGG) + 7 tRNA(UUA) + 4 tRNA(UUC) + 6 tRNA(UUG) + 11 tRNA(UUU) + 4 tRNA(ACG) + tRNA(AGG) + 5 tRNA(AGU) + 2 tRNA(CCG) + 2 tRNA(CGC) + tRNA(CGG) + 5 tRNA(GGA) + 4 tRNA(UGU) + 2 tRNA(CGA) + YLL062C_peptide  (cytoplasm)
   Genes: Ribosome

11336. YLL062C folding (YLL062C_folding_cytoplasm)
   YLL062C_peptide => YLL062C_folding  (cytoplasm)

11337. YLL062C Misfolding (YLL062C_misfolding_cytoplasm)
   YLL062C_folding => YLL062C_misfolding  (cytoplasm)

11338. YLL062C refolding (YLL062C_refolding_cytoplasm)
   YLL062C_misfolding => YLL062C_folding  (cytoplasm)

11339. YLL062C complex formation from its foldings (YLL062C_complex_formation_cytoplasm)
   YLL062C_folding => YLL062C_complex  (cytoplasm)

11340. YLL062C complex degradation_cytoplasm (YLL062C_complex_degradation_cytoplasm)
   YLL062C_complex => YLL062C_subunit  (cytoplasm)

11341. degradation of YLL062C Peptide (YLL062C_subunit_degradation)
   421 H2O + 421 ATP + YLL062C_subunit => 421 H+ + 421 phosphate + 26 L-glutamate + 7 L-methionine + 15 L-alanine + 7 L-glutamine + 421 ADP + 17 L-aspartate + 23 L-glycine + 12 L-arginine + 21 L-asparagine + 23 L-serine + 4 L-cysteine + 8 L-histidine + 32 L-isoleucine + 17 L-proline + 16 L-threonine + 6 L-tryptophan + 12 L-tyrosine + 27 L-leucine + 21 L-lysine + 15 L-phenylalanine + 15 L-valine  (cytoplasm)
   Genes: Proteasome

11342. YLL062C Misfolding degradation (YLL062C_degradation_misfolding_cytoplasm)
   YLL062C_misfolding => YLL062C_subunit  (cytoplasm)

11343. biosynthesis of YLR011W Peptide (YLR011W_translation)
   858 H2O + 474 ATP + 384 GTP + 8 Ala-tRNA(GCA) + 2 Ala-tRNA(GCC) + 2 Ala-tRNA(GCG) + Ala-tRNA(GCU) + 2 Arg-tRNA(CGU) + 8 Asn-tRNA(AAU) + 5 Asp-tRNA(GAC) + 6 Asp-tRNA(GAU) + 8 Gln-tRNA(CAA) + 2 Gln-tRNA(CAG) + 9 Glu-tRNA(GAA) + 4 Glu-tRNA(GAG) + 2 Gly-tRNA(GGC) + Gly-tRNA(GGG) + 7 Gly-tRNA(GGU) + 2 His-tRNA(CAC) + 3 His-tRNA(CAU) + 7 Ile-tRNA(AUA) + 4 Ile-tRNA(AUC) + 8 Ile-tRNA(AUU) + Leu-tRNA(CUA) + 2 Leu-tRNA(CUC) + 4 Leu-tRNA(CUG) + 3 Leu-tRNA(CUU) + 7 Leu-tRNA(UUA) + Leu-tRNA(UUG) + 8 Lys-tRNA(AAA) + 5 Lys-tRNA(AAG) + Met1-tRNA(AUG1) + 2 Met2-tRNA(AUG) + Phe-tRNA(UUC) + 3 Pro-tRNA(CCA) + 2 Pro-tRNA(CCC) + 3 Pro-tRNA(CCU) + 5 Ser-tRNA(AGC) + 2 Ser-tRNA(UCG) + Ser-tRNA(UCU) + 3 Thr-tRNA(ACA) + Thr-tRNA(ACU) + 3 Trp-tRNA(UGG) + 3 Tyr-tRNA(UAC) + 4 Tyr-tRNA(UAU) + 10 Val-tRNA(GUA) + 7 Val-tRNA(GUG) + 2 Val-tRNA(GUU) + 3 Arg-tRNA(AGG) + Arg-tRNA(CGC) + 2 Cys-tRNA(UGC) + Cys-tRNA(UGU) + 2 Gly-tRNA(GGA) + 2 Pro-tRNA(CCG) + 2 Ser-tRNA(AGU) + 2 Thr-tRNA(ACG) + Arg-tRNA(CGA) => 858 H+ + 858 phosphate + 474 ADP + 384 GDP + 8 tRNA(AAA) + 5 tRNA(AAG) + 8 tRNA(AAU) + 3 tRNA(ACA) + tRNA(ACU) + 5 tRNA(AGC) + 7 tRNA(AUA) + 4 tRNA(AUC) + 2 tRNA(AUG) + tRNA(AUG1) + 8 tRNA(AUU) + 8 tRNA(CAA) + 2 tRNA(CAC) + 2 tRNA(CAG) + 3 tRNA(CAU) + 3 tRNA(CCA) + 2 tRNA(CCC) + 3 tRNA(CCU) + 2 tRNA(CGU) + tRNA(CUA) + 2 tRNA(CUC) + 4 tRNA(CUG) + 3 tRNA(CUU) + 9 tRNA(GAA) + 5 tRNA(GAC) + 4 tRNA(GAG) + 6 tRNA(GAU) + 8 tRNA(GCA) + 2 tRNA(GCC) + 2 tRNA(GCG) + tRNA(GCU) + 2 tRNA(GGC) + tRNA(GGG) + 7 tRNA(GGU) + 10 tRNA(GUA) + 7 tRNA(GUG) + 2 tRNA(GUU) + 3 tRNA(UAC) + 4 tRNA(UAU) + 2 tRNA(UCG) + tRNA(UCU) + 3 tRNA(UGG) + 7 tRNA(UUA) + tRNA(UUC) + tRNA(UUG) + 2 tRNA(ACG) + 3 tRNA(AGG) + 2 tRNA(AGU) + 2 tRNA(CCG) + tRNA(CGC) + 2 tRNA(GGA) + 2 tRNA(UGC) + tRNA(UGU) + tRNA(CGA) + YLR011W_peptide  (cytoplasm)
   Genes: Ribosome

11344. YLR011W folding (YLR011W_folding_cytoplasm)
   YLR011W_peptide => YLR011W_folding  (cytoplasm)

11345. YLR011W Misfolding (YLR011W_misfolding_cytoplasm)
   YLR011W_folding => YLR011W_misfolding  (cytoplasm)

11346. YLR011W refolding (YLR011W_refolding_cytoplasm)
   YLR011W_misfolding => YLR011W_folding  (cytoplasm)

11347. YLR011W complex formation from its foldings (YLR011W_complex_formation_cytoplasm)
   2 YLR011W_folding => YLR011W_complex  (cytoplasm)

11348. YLR011W complex degradation_cytoplasm (YLR011W_complex_degradation_cytoplasm)
   YLR011W_complex => 2 YLR011W_subunit  (cytoplasm)

11349. degradation of YLR011W Peptide (YLR011W_subunit_degradation)
   248 H2O + 248 ATP + YLR011W_subunit => 248 H+ + 248 phosphate + 13 L-glutamate + 3 L-methionine + 13 L-alanine + 10 L-glutamine + 248 ADP + 11 L-aspartate + 12 L-glycine + 7 L-arginine + 8 L-asparagine + 10 L-serine + 3 L-cysteine + 5 L-histidine + 19 L-isoleucine + 10 L-proline + 6 L-threonine + 3 L-tryptophan + 7 L-tyrosine + 18 L-leucine + 13 L-lysine + L-phenylalanine + 19 L-valine  (cytoplasm)
   Genes: Proteasome

11350. YLR011W Misfolding degradation (YLR011W_degradation_misfolding_cytoplasm)
   YLR011W_misfolding => YLR011W_subunit  (cytoplasm)

11351. biosynthesis of YLR017W Peptide (YLR017W_translation)
   1350 H2O + 674 ATP + 676 GTP + 5 Ala-tRNA(GCA) + 6 Ala-tRNA(GCC) + 3 Ala-tRNA(GCG) + 5 Ala-tRNA(GCU) + 10 Arg-tRNA(AGA) + Arg-tRNA(CGU) + 11 Asn-tRNA(AAC) + 8 Asn-tRNA(AAU) + 4 Asp-tRNA(GAC) + 7 Asp-tRNA(GAU) + 5 Gln-tRNA(CAA) + 4 Gln-tRNA(CAG) + 15 Glu-tRNA(GAA) + 8 Glu-tRNA(GAG) + 5 Gly-tRNA(GGC) + 4 Gly-tRNA(GGG) + 10 Gly-tRNA(GGU) + 5 His-tRNA(CAC) + 6 His-tRNA(CAU) + 6 Ile-tRNA(AUA) + 9 Ile-tRNA(AUC) + 9 Ile-tRNA(AUU) + 2 Leu-tRNA(CUA) + 3 Leu-tRNA(CUG) + 3 Leu-tRNA(CUU) + 11 Leu-tRNA(UUA) + 5 Leu-tRNA(UUG) + 9 Lys-tRNA(AAA) + 11 Lys-tRNA(AAG) + Met1-tRNA(AUG1) + 13 Met2-tRNA(AUG) + 10 Phe-tRNA(UUC) + 7 Phe-tRNA(UUU) + 10 Pro-tRNA(CCA) + 4 Pro-tRNA(CCC) + 5 Pro-tRNA(CCU) + 3 Ser-tRNA(AGC) + 3 Ser-tRNA(UCA) + 5 Ser-tRNA(UCC) + Ser-tRNA(UCG) + 11 Ser-tRNA(UCU) + 6 Thr-tRNA(ACA) + 7 Thr-tRNA(ACC) + 5 Thr-tRNA(ACU) + 3 Trp-tRNA(UGG) + 6 Tyr-tRNA(UAC) + 5 Tyr-tRNA(UAU) + 4 Val-tRNA(GUA) + 3 Val-tRNA(GUC) + 3 Val-tRNA(GUG) + 11 Val-tRNA(GUU) + Arg-tRNA(AGG) + 3 Arg-tRNA(CGC) + Cys-tRNA(UGC) + 5 Cys-tRNA(UGU) + 3 Gly-tRNA(GGA) + 3 Pro-tRNA(CCG) + 2 Ser-tRNA(AGU) + 3 Thr-tRNA(ACG) => 1350 H+ + 1350 phosphate + 674 ADP + 676 GDP + 9 tRNA(AAA) + 11 tRNA(AAC) + 11 tRNA(AAG) + 8 tRNA(AAU) + 6 tRNA(ACA) + 7 tRNA(ACC) + 5 tRNA(ACU) + 10 tRNA(AGA) + 3 tRNA(AGC) + 6 tRNA(AUA) + 9 tRNA(AUC) + 13 tRNA(AUG) + tRNA(AUG1) + 9 tRNA(AUU) + 5 tRNA(CAA) + 5 tRNA(CAC) + 4 tRNA(CAG) + 6 tRNA(CAU) + 10 tRNA(CCA) + 4 tRNA(CCC) + 5 tRNA(CCU) + tRNA(CGU) + 2 tRNA(CUA) + 3 tRNA(CUG) + 3 tRNA(CUU) + 15 tRNA(GAA) + 4 tRNA(GAC) + 8 tRNA(GAG) + 7 tRNA(GAU) + 5 tRNA(GCA) + 6 tRNA(GCC) + 3 tRNA(GCG) + 5 tRNA(GCU) + 5 tRNA(GGC) + 4 tRNA(GGG) + 10 tRNA(GGU) + 4 tRNA(GUA) + 3 tRNA(GUC) + 3 tRNA(GUG) + 11 tRNA(GUU) + 6 tRNA(UAC) + 5 tRNA(UAU) + 3 tRNA(UCA) + 5 tRNA(UCC) + tRNA(UCG) + 11 tRNA(UCU) + 3 tRNA(UGG) + 11 tRNA(UUA) + 10 tRNA(UUC) + 5 tRNA(UUG) + 7 tRNA(UUU) + 3 tRNA(ACG) + tRNA(AGG) + 2 tRNA(AGU) + 3 tRNA(CCG) + 3 tRNA(CGC) + 3 tRNA(GGA) + tRNA(UGC) + 5 tRNA(UGU) + YLR017W_peptide  (cytoplasm)
   Genes: Ribosome

11352. YLR017W folding (YLR017W_folding_cytoplasm)
   YLR017W_peptide => YLR017W_folding  (cytoplasm)

11353. YLR017W Misfolding (YLR017W_misfolding_cytoplasm)
   YLR017W_folding => YLR017W_misfolding  (cytoplasm)

11354. YLR017W refolding (YLR017W_refolding_cytoplasm)
   YLR017W_misfolding => YLR017W_folding  (cytoplasm)

11355. YLR017W complex formation from its foldings (YLR017W_complex_formation_cytoplasm)
   3 YLR017W_folding => YLR017W_complex  (cytoplasm)

11356. YLR017W complex degradation_cytoplasm (YLR017W_complex_degradation_cytoplasm)
   YLR017W_complex => 3 YLR017W_subunit  (cytoplasm)

11357. YLR017W Misfolding degradation (YLR017W_degradation_misfolding_cytoplasm)
   YLR017W_misfolding => YLR017W_subunit  (cytoplasm)

11358. biosynthesis of YLR020C Peptide (YLR020C_translation)
   2205 H2O + 1127 ATP + 1078 GTP + 15 Ala-tRNA(GCA) + 5 Ala-tRNA(GCC) + 4 Ala-tRNA(GCG) + 4 Ala-tRNA(GCU) + 13 Arg-tRNA(AGA) + 3 Arg-tRNA(CGU) + 12 Asn-tRNA(AAC) + 27 Asn-tRNA(AAU) + 8 Asp-tRNA(GAC) + 32 Asp-tRNA(GAU) + 10 Gln-tRNA(CAA) + 5 Gln-tRNA(CAG) + 15 Glu-tRNA(GAA) + 11 Glu-tRNA(GAG) + 3 Gly-tRNA(GGC) + 6 Gly-tRNA(GGG) + 13 Gly-tRNA(GGU) + 7 His-tRNA(CAC) + 8 His-tRNA(CAU) + 7 Ile-tRNA(AUA) + 4 Ile-tRNA(AUC) + 20 Ile-tRNA(AUU) + 10 Leu-tRNA(CUA) + 3 Leu-tRNA(CUC) + 5 Leu-tRNA(CUG) + 8 Leu-tRNA(CUU) + 19 Leu-tRNA(UUA) + 12 Leu-tRNA(UUG) + 23 Lys-tRNA(AAA) + 20 Lys-tRNA(AAG) + Met1-tRNA(AUG1) + 16 Met2-tRNA(AUG) + 9 Phe-tRNA(UUC) + 20 Phe-tRNA(UUU) + 9 Pro-tRNA(CCA) + 3 Pro-tRNA(CCC) + 10 Pro-tRNA(CCU) + 2 Ser-tRNA(AGC) + 8 Ser-tRNA(UCA) + 6 Ser-tRNA(UCC) + 5 Ser-tRNA(UCG) + 7 Ser-tRNA(UCU) + 8 Thr-tRNA(ACA) + 4 Thr-tRNA(ACC) + 4 Thr-tRNA(ACU) + 14 Trp-tRNA(UGG) + 10 Tyr-tRNA(UAC) + 10 Tyr-tRNA(UAU) + 5 Val-tRNA(GUA) + 5 Val-tRNA(GUC) + 11 Val-tRNA(GUG) + 10 Val-tRNA(GUU) + 5 Arg-tRNA(AGG) + 2 Arg-tRNA(CGG) + Cys-tRNA(UGC) + Cys-tRNA(UGU) + 4 Gly-tRNA(GGA) + 2 Pro-tRNA(CCG) + 8 Ser-tRNA(AGU) + 3 Thr-tRNA(ACG) + 3 Arg-tRNA(CGA) => 2205 H+ + 2205 phosphate + 1127 ADP + 1078 GDP + 23 tRNA(AAA) + 12 tRNA(AAC) + 20 tRNA(AAG) + 27 tRNA(AAU) + 8 tRNA(ACA) + 4 tRNA(ACC) + 4 tRNA(ACU) + 13 tRNA(AGA) + 2 tRNA(AGC) + 7 tRNA(AUA) + 4 tRNA(AUC) + 16 tRNA(AUG) + tRNA(AUG1) + 20 tRNA(AUU) + 10 tRNA(CAA) + 7 tRNA(CAC) + 5 tRNA(CAG) + 8 tRNA(CAU) + 9 tRNA(CCA) + 3 tRNA(CCC) + 10 tRNA(CCU) + 3 tRNA(CGU) + 10 tRNA(CUA) + 3 tRNA(CUC) + 5 tRNA(CUG) + 8 tRNA(CUU) + 15 tRNA(GAA) + 8 tRNA(GAC) + 11 tRNA(GAG) + 32 tRNA(GAU) + 15 tRNA(GCA) + 5 tRNA(GCC) + 4 tRNA(GCG) + 4 tRNA(GCU) + 3 tRNA(GGC) + 6 tRNA(GGG) + 13 tRNA(GGU) + 5 tRNA(GUA) + 5 tRNA(GUC) + 11 tRNA(GUG) + 10 tRNA(GUU) + 10 tRNA(UAC) + 10 tRNA(UAU) + 8 tRNA(UCA) + 6 tRNA(UCC) + 5 tRNA(UCG) + 7 tRNA(UCU) + 14 tRNA(UGG) + 19 tRNA(UUA) + 9 tRNA(UUC) + 12 tRNA(UUG) + 20 tRNA(UUU) + 3 tRNA(ACG) + 5 tRNA(AGG) + 8 tRNA(AGU) + 2 tRNA(CCG) + 2 tRNA(CGG) + 4 tRNA(GGA) + tRNA(UGC) + tRNA(UGU) + 3 tRNA(CGA) + YLR020C_peptide  (cytoplasm)
   Genes: Ribosome

11359. biosynthesis of YLR027C Peptide (YLR027C_translation)
   1710 H2O + 872 ATP + 838 GTP + 3 Ala-tRNA(GCA) + 23 Ala-tRNA(GCC) + 2 Ala-tRNA(GCG) + 14 Ala-tRNA(GCU) + 5 Arg-tRNA(AGA) + 4 Arg-tRNA(CGU) + 15 Asn-tRNA(AAC) + 5 Asn-tRNA(AAU) + 10 Asp-tRNA(GAC) + 10 Asp-tRNA(GAU) + 16 Gln-tRNA(CAA) + 3 Gln-tRNA(CAG) + 15 Glu-tRNA(GAA) + 4 Glu-tRNA(GAG) + 6 Gly-tRNA(GGC) + 4 Gly-tRNA(GGG) + 14 Gly-tRNA(GGU) + 6 His-tRNA(CAC) + 7 His-tRNA(CAU) + 3 Ile-tRNA(AUA) + 9 Ile-tRNA(AUC) + 12 Ile-tRNA(AUU) + 5 Leu-tRNA(CUA) + Leu-tRNA(CUC) + 8 Leu-tRNA(CUG) + 5 Leu-tRNA(CUU) + 4 Leu-tRNA(UUA) + 15 Leu-tRNA(UUG) + 14 Lys-tRNA(AAA) + 15 Lys-tRNA(AAG) + Met1-tRNA(AUG1) + 7 Met2-tRNA(AUG) + 8 Phe-tRNA(UUC) + 11 Phe-tRNA(UUU) + 8 Pro-tRNA(CCA) + 3 Pro-tRNA(CCC) + 7 Pro-tRNA(CCU) + Ser-tRNA(AGC) + 6 Ser-tRNA(UCA) + 8 Ser-tRNA(UCC) + 10 Ser-tRNA(UCU) + 4 Thr-tRNA(ACA) + 5 Thr-tRNA(ACC) + 11 Thr-tRNA(ACU) + 6 Trp-tRNA(UGG) + 11 Tyr-tRNA(UAC) + 3 Tyr-tRNA(UAU) + 4 Val-tRNA(GUA) + 8 Val-tRNA(GUC) + 7 Val-tRNA(GUG) + 9 Val-tRNA(GUU) + 2 Arg-tRNA(AGG) + Arg-tRNA(CGC) + 2 Cys-tRNA(UGC) + 2 Cys-tRNA(UGU) + 4 Gly-tRNA(GGA) + 4 Ser-tRNA(AGU) + 7 Thr-tRNA(ACG) + Arg-tRNA(CGA) => 1710 H+ + 1710 phosphate + 872 ADP + 838 GDP + 14 tRNA(AAA) + 15 tRNA(AAC) + 15 tRNA(AAG) + 5 tRNA(AAU) + 4 tRNA(ACA) + 5 tRNA(ACC) + 11 tRNA(ACU) + 5 tRNA(AGA) + tRNA(AGC) + 3 tRNA(AUA) + 9 tRNA(AUC) + 7 tRNA(AUG) + tRNA(AUG1) + 12 tRNA(AUU) + 16 tRNA(CAA) + 6 tRNA(CAC) + 3 tRNA(CAG) + 7 tRNA(CAU) + 8 tRNA(CCA) + 3 tRNA(CCC) + 7 tRNA(CCU) + 4 tRNA(CGU) + 5 tRNA(CUA) + tRNA(CUC) + 8 tRNA(CUG) + 5 tRNA(CUU) + 15 tRNA(GAA) + 10 tRNA(GAC) + 4 tRNA(GAG) + 10 tRNA(GAU) + 3 tRNA(GCA) + 23 tRNA(GCC) + 2 tRNA(GCG) + 14 tRNA(GCU) + 6 tRNA(GGC) + 4 tRNA(GGG) + 14 tRNA(GGU) + 4 tRNA(GUA) + 8 tRNA(GUC) + 7 tRNA(GUG) + 9 tRNA(GUU) + 11 tRNA(UAC) + 3 tRNA(UAU) + 6 tRNA(UCA) + 8 tRNA(UCC) + 10 tRNA(UCU) + 6 tRNA(UGG) + 4 tRNA(UUA) + 8 tRNA(UUC) + 15 tRNA(UUG) + 11 tRNA(UUU) + 7 tRNA(ACG) + 2 tRNA(AGG) + 4 tRNA(AGU) + tRNA(CGC) + 4 tRNA(GGA) + 2 tRNA(UGC) + 2 tRNA(UGU) + tRNA(CGA) + YLR027C_peptide  (cytoplasm)
   Genes: Ribosome

11360. YLR027C folding (YLR027C_folding_cytoplasm)
   YLR027C_peptide => YLR027C_folding  (cytoplasm)

11361. YLR027C Misfolding (YLR027C_misfolding_cytoplasm)
   YLR027C_folding => YLR027C_misfolding  (cytoplasm)

11362. YLR027C refolding (YLR027C_refolding_cytoplasm)
   YLR027C_misfolding => YLR027C_folding  (cytoplasm)

11363. YLR027C complex formation from its foldings (YLR027C_complex_formation_cytoplasm)
   2 YLR027C_folding => YLR027C_complex  (cytoplasm)

11364. YLR027C complex degradation_cytoplasm (YLR027C_complex_degradation_cytoplasm)
   YLR027C_complex => 2 YLR027C_subunit  (cytoplasm)

11365. degradation of YLR027C Peptide (YLR027C_subunit_degradation)
   543 H2O + 543 ATP + YLR027C_subunit => 543 H+ + 543 phosphate + 19 L-glutamate + 8 L-methionine + 42 L-alanine + 19 L-glutamine + 543 ADP + 20 L-aspartate + 28 L-glycine + 13 L-arginine + 20 L-asparagine + 29 L-serine + 4 L-cysteine + 13 L-histidine + 24 L-isoleucine + 18 L-proline + 27 L-threonine + 6 L-tryptophan + 14 L-tyrosine + 38 L-leucine + 29 L-lysine + 19 L-phenylalanine + 28 L-valine  (cytoplasm)
   Genes: Proteasome

11366. YLR027C Misfolding degradation (YLR027C_degradation_misfolding_cytoplasm)
   YLR027C_misfolding => YLR027C_subunit  (cytoplasm)

11367. biosynthesis of YLR028C Peptide (YLR028C_translation)
   2597 H2O + 1413 ATP + 1184 GTP + 19 Ala-tRNA(GCA) + 13 Ala-tRNA(GCC) + 10 Ala-tRNA(GCG) + 13 Ala-tRNA(GCU) + 17 Arg-tRNA(AGA) + 4 Arg-tRNA(CGU) + 15 Asn-tRNA(AAC) + 14 Asn-tRNA(AAU) + 13 Asp-tRNA(GAC) + 25 Asp-tRNA(GAU) + 18 Gln-tRNA(CAA) + 6 Gln-tRNA(CAG) + 22 Glu-tRNA(GAA) + 13 Glu-tRNA(GAG) + 7 Gly-tRNA(GGC) + 7 Gly-tRNA(GGG) + 18 Gly-tRNA(GGU) + 7 His-tRNA(CAC) + 5 His-tRNA(CAU) + 5 Ile-tRNA(AUA) + 12 Ile-tRNA(AUC) + 16 Ile-tRNA(AUU) + 7 Leu-tRNA(CUA) + Leu-tRNA(CUC) + 3 Leu-tRNA(CUG) + 9 Leu-tRNA(CUU) + 19 Leu-tRNA(UUA) + 14 Leu-tRNA(UUG) + 21 Lys-tRNA(AAA) + 21 Lys-tRNA(AAG) + Met1-tRNA(AUG1) + 8 Met2-tRNA(AUG) + 12 Phe-tRNA(UUC) + 13 Phe-tRNA(UUU) + 11 Pro-tRNA(CCA) + 4 Pro-tRNA(CCC) + 8 Pro-tRNA(CCU) + 2 Ser-tRNA(AGC) + 10 Ser-tRNA(UCA) + 11 Ser-tRNA(UCC) + 5 Ser-tRNA(UCG) + 12 Ser-tRNA(UCU) + 5 Thr-tRNA(ACA) + 4 Thr-tRNA(ACC) + 9 Thr-tRNA(ACU) + 5 Trp-tRNA(UGG) + 7 Tyr-tRNA(UAC) + 12 Tyr-tRNA(UAU) + 7 Val-tRNA(GUA) + 9 Val-tRNA(GUC) + 14 Val-tRNA(GUG) + 21 Val-tRNA(GUU) + 3 Arg-tRNA(AGG) + 3 Cys-tRNA(UGC) + 4 Cys-tRNA(UGU) + 5 Gly-tRNA(GGA) + 4 Pro-tRNA(CCG) + 7 Thr-tRNA(ACG) + Arg-tRNA(CGA) => 2597 H+ + 2597 phosphate + 1413 ADP + 1184 GDP + 21 tRNA(AAA) + 15 tRNA(AAC) + 21 tRNA(AAG) + 14 tRNA(AAU) + 5 tRNA(ACA) + 4 tRNA(ACC) + 9 tRNA(ACU) + 17 tRNA(AGA) + 2 tRNA(AGC) + 5 tRNA(AUA) + 12 tRNA(AUC) + 8 tRNA(AUG) + tRNA(AUG1) + 16 tRNA(AUU) + 18 tRNA(CAA) + 7 tRNA(CAC) + 6 tRNA(CAG) + 5 tRNA(CAU) + 11 tRNA(CCA) + 4 tRNA(CCC) + 8 tRNA(CCU) + 4 tRNA(CGU) + 7 tRNA(CUA) + tRNA(CUC) + 3 tRNA(CUG) + 9 tRNA(CUU) + 22 tRNA(GAA) + 13 tRNA(GAC) + 13 tRNA(GAG) + 25 tRNA(GAU) + 19 tRNA(GCA) + 13 tRNA(GCC) + 10 tRNA(GCG) + 13 tRNA(GCU) + 7 tRNA(GGC) + 7 tRNA(GGG) + 18 tRNA(GGU) + 7 tRNA(GUA) + 9 tRNA(GUC) + 14 tRNA(GUG) + 21 tRNA(GUU) + 7 tRNA(UAC) + 12 tRNA(UAU) + 10 tRNA(UCA) + 11 tRNA(UCC) + 5 tRNA(UCG) + 12 tRNA(UCU) + 5 tRNA(UGG) + 19 tRNA(UUA) + 12 tRNA(UUC) + 14 tRNA(UUG) + 13 tRNA(UUU) + 7 tRNA(ACG) + 3 tRNA(AGG) + 4 tRNA(CCG) + 5 tRNA(GGA) + 3 tRNA(UGC) + 4 tRNA(UGU) + tRNA(CGA) + YLR028C_peptide  (cytoplasm)
   Genes: Ribosome

11368. YLR028C folding (YLR028C_folding_cytoplasm)
   YLR028C_peptide => YLR028C_folding  (cytoplasm)

11369. YLR028C Misfolding (YLR028C_misfolding_cytoplasm)
   YLR028C_folding => YLR028C_misfolding  (cytoplasm)

11370. YLR028C refolding (YLR028C_refolding_cytoplasm)
   YLR028C_misfolding => YLR028C_folding  (cytoplasm)

11371. YLR028C complex formation from its foldings (YLR028C_complex_formation_cytoplasm)
   2 YLR028C_folding => YLR028C_complex  (cytoplasm)

11372. YLR028C complex degradation_cytoplasm (YLR028C_complex_degradation_cytoplasm)
   YLR028C_complex => 2 YLR028C_subunit  (cytoplasm)

11373. degradation of YLR028C Peptide (YLR028C_subunit_degradation)
   768 H2O + 768 ATP + YLR028C_subunit => 768 H+ + 768 phosphate + 35 L-glutamate + 9 L-methionine + 55 L-alanine + 24 L-glutamine + 768 ADP + 38 L-aspartate + 37 L-glycine + 25 L-arginine + 29 L-asparagine + 40 L-serine + 7 L-cysteine + 12 L-histidine + 33 L-isoleucine + 27 L-proline + 25 L-threonine + 5 L-tryptophan + 19 L-tyrosine + 53 L-leucine + 42 L-lysine + 25 L-phenylalanine + 51 L-valine  (cytoplasm)
   Genes: Proteasome

11374. YLR028C Misfolding degradation (YLR028C_degradation_misfolding_cytoplasm)
   YLR028C_misfolding => YLR028C_subunit  (cytoplasm)

11375. biosynthesis of YLR038C Peptide (YLR038C_translation)
   422 H2O + 254 ATP + 168 GTP + Ala-tRNA(GCA) + Ala-tRNA(GCC) + 3 Ala-tRNA(GCU) + 2 Arg-tRNA(AGA) + 4 Asn-tRNA(AAC) + Asn-tRNA(AAU) + 2 Asp-tRNA(GAC) + 7 Asp-tRNA(GAU) + 6 Gln-tRNA(CAA) + 4 Glu-tRNA(GAA) + Gly-tRNA(GGC) + 3 Gly-tRNA(GGU) + His-tRNA(CAC) + 2 His-tRNA(CAU) + 2 Ile-tRNA(AUC) + Ile-tRNA(AUU) + 2 Leu-tRNA(CUA) + Leu-tRNA(UUA) + 2 Lys-tRNA(AAA) + 5 Lys-tRNA(AAG) + Met1-tRNA(AUG1) + Met2-tRNA(AUG) + 2 Phe-tRNA(UUC) + 3 Phe-tRNA(UUU) + Pro-tRNA(CCA) + 2 Pro-tRNA(CCC) + Ser-tRNA(UCA) + 2 Ser-tRNA(UCU) + 2 Thr-tRNA(ACA) + Thr-tRNA(ACC) + 4 Trp-tRNA(UGG) + 3 Tyr-tRNA(UAU) + Val-tRNA(GUC) + Val-tRNA(GUG) + 2 Val-tRNA(GUU) + Cys-tRNA(UGC) + 3 Cys-tRNA(UGU) + Pro-tRNA(CCG) => 422 H+ + 422 phosphate + 254 ADP + 168 GDP + 2 tRNA(AAA) + 4 tRNA(AAC) + 5 tRNA(AAG) + tRNA(AAU) + 2 tRNA(ACA) + tRNA(ACC) + 2 tRNA(AGA) + 2 tRNA(AUC) + tRNA(AUG) + tRNA(AUG1) + tRNA(AUU) + 6 tRNA(CAA) + tRNA(CAC) + 2 tRNA(CAU) + tRNA(CCA) + 2 tRNA(CCC) + 2 tRNA(CUA) + 4 tRNA(GAA) + 2 tRNA(GAC) + 7 tRNA(GAU) + tRNA(GCA) + tRNA(GCC) + 3 tRNA(GCU) + tRNA(GGC) + 3 tRNA(GGU) + tRNA(GUC) + tRNA(GUG) + 2 tRNA(GUU) + 3 tRNA(UAU) + tRNA(UCA) + 2 tRNA(UCU) + 4 tRNA(UGG) + tRNA(UUA) + 2 tRNA(UUC) + 3 tRNA(UUU) + tRNA(CCG) + tRNA(UGC) + 3 tRNA(UGU) + YLR038C_peptide  (cytoplasm)
   Genes: Ribosome

11376. biosynthesis of YLR043C Peptide (YLR043C_translation)
   474 H2O + 266 ATP + 208 GTP + 3 Ala-tRNA(GCA) + 4 Ala-tRNA(GCC) + Ala-tRNA(GCG) + 8 Ala-tRNA(GCU) + 2 Asn-tRNA(AAC) + 2 Asn-tRNA(AAU) + 2 Asp-tRNA(GAC) + 5 Asp-tRNA(GAU) + 6 Gln-tRNA(CAA) + 6 Glu-tRNA(GAA) + 4 Gly-tRNA(GGU) + 5 Ile-tRNA(AUU) + 2 Leu-tRNA(CUA) + Leu-tRNA(CUU) + 3 Leu-tRNA(UUG) + 4 Lys-tRNA(AAA) + 6 Lys-tRNA(AAG) + Met1-tRNA(AUG1) + 3 Met2-tRNA(AUG) + 6 Phe-tRNA(UUC) + 5 Pro-tRNA(CCA) + Ser-tRNA(AGC) + Ser-tRNA(UCC) + 2 Ser-tRNA(UCU) + 4 Thr-tRNA(ACU) + Trp-tRNA(UGG) + 2 Tyr-tRNA(UAC) + Tyr-tRNA(UAU) + Val-tRNA(GUA) + 2 Val-tRNA(GUC) + 7 Val-tRNA(GUU) + Cys-tRNA(UGC) + Cys-tRNA(UGU) => 474 H+ + 474 phosphate + 266 ADP + 208 GDP + 4 tRNA(AAA) + 2 tRNA(AAC) + 6 tRNA(AAG) + 2 tRNA(AAU) + 4 tRNA(ACU) + tRNA(AGC) + 3 tRNA(AUG) + tRNA(AUG1) + 5 tRNA(AUU) + 6 tRNA(CAA) + 5 tRNA(CCA) + 2 tRNA(CUA) + tRNA(CUU) + 6 tRNA(GAA) + 2 tRNA(GAC) + 5 tRNA(GAU) + 3 tRNA(GCA) + 4 tRNA(GCC) + tRNA(GCG) + 8 tRNA(GCU) + 4 tRNA(GGU) + tRNA(GUA) + 2 tRNA(GUC) + 7 tRNA(GUU) + 2 tRNA(UAC) + tRNA(UAU) + tRNA(UCC) + 2 tRNA(UCU) + tRNA(UGG) + 6 tRNA(UUC) + 3 tRNA(UUG) + tRNA(UGC) + tRNA(UGU) + YLR043C_peptide  (cytoplasm)
   Genes: Ribosome

11377. YLR043C folding (YLR043C_folding_cytoplasm)
   YLR043C_peptide => YLR043C_folding  (cytoplasm)

11378. YLR043C Misfolding (YLR043C_misfolding_cytoplasm)
   YLR043C_folding => YLR043C_misfolding  (cytoplasm)

11379. YLR043C refolding (YLR043C_refolding_cytoplasm)
   YLR043C_misfolding => YLR043C_folding  (cytoplasm)

11380. YLR043C_YPR167C complex formation from its foldings (YLR043C_YPR167C_complex_formation_cytoplasm)
   YLR043C_folding + YPR167C_folding => YLR043C YPR167C complex  (cytoplasm)

11381. YLR043C_YPR167C complex degradation_cytoplasm (YLR043C_YPR167C_complex_degradation_cytoplasm)
   YLR043C YPR167C complex => YLR043C_subunit + YPR167C_subunit  (cytoplasm)

11382. YLR043C Misfolding degradation (YLR043C_degradation_misfolding_cytoplasm)
   YLR043C_misfolding => YLR043C_subunit  (cytoplasm)

11383. biosynthesis of YLR044C Peptide (YLR044C_translation)
   2292 H2O + 1164 ATP + 1128 GTP + 8 Ala-tRNA(GCC) + 46 Ala-tRNA(GCU) + 14 Arg-tRNA(AGA) + Arg-tRNA(CGU) + 29 Asn-tRNA(AAC) + 20 Asp-tRNA(GAC) + 9 Asp-tRNA(GAU) + 22 Gln-tRNA(CAA) + 30 Glu-tRNA(GAA) + Gly-tRNA(GGC) + 41 Gly-tRNA(GGU) + 12 His-tRNA(CAC) + 17 Ile-tRNA(AUC) + 20 Ile-tRNA(AUU) + Leu-tRNA(CUA) + 4 Leu-tRNA(UUA) + 49 Leu-tRNA(UUG) + 2 Lys-tRNA(AAA) + 33 Lys-tRNA(AAG) + Met1-tRNA(AUG1) + 12 Met2-tRNA(AUG) + 23 Phe-tRNA(UUC) + 26 Pro-tRNA(CCA) + 11 Ser-tRNA(UCC) + 19 Ser-tRNA(UCU) + 28 Thr-tRNA(ACC) + 16 Thr-tRNA(ACU) + 7 Trp-tRNA(UGG) + 15 Tyr-tRNA(UAC) + 2 Tyr-tRNA(UAU) + 23 Val-tRNA(GUC) + 17 Val-tRNA(GUU) + 4 Cys-tRNA(UGU) => 2292 H+ + 2292 phosphate + 1164 ADP + 1128 GDP + 2 tRNA(AAA) + 29 tRNA(AAC) + 33 tRNA(AAG) + 28 tRNA(ACC) + 16 tRNA(ACU) + 14 tRNA(AGA) + 17 tRNA(AUC) + 12 tRNA(AUG) + tRNA(AUG1) + 20 tRNA(AUU) + 22 tRNA(CAA) + 12 tRNA(CAC) + 26 tRNA(CCA) + tRNA(CGU) + tRNA(CUA) + 30 tRNA(GAA) + 20 tRNA(GAC) + 9 tRNA(GAU) + 8 tRNA(GCC) + 46 tRNA(GCU) + tRNA(GGC) + 41 tRNA(GGU) + 23 tRNA(GUC) + 17 tRNA(GUU) + 15 tRNA(UAC) + 2 tRNA(UAU) + 11 tRNA(UCC) + 19 tRNA(UCU) + 7 tRNA(UGG) + 4 tRNA(UUA) + 23 tRNA(UUC) + 49 tRNA(UUG) + 4 tRNA(UGU) + YLR044C_peptide  (cytoplasm)
   Genes: Ribosome

11384. YLR044C folding (YLR044C_folding_cytoplasm)
   YLR044C_peptide => YLR044C_folding  (cytoplasm)

11385. YLR044C Misfolding (YLR044C_misfolding_cytoplasm)
   YLR044C_folding => YLR044C_misfolding  (cytoplasm)

11386. YLR044C refolding (YLR044C_refolding_cytoplasm)
   YLR044C_misfolding => YLR044C_folding  (cytoplasm)

11387. YLR044C complex formation from its foldings (YLR044C_complex_formation_cytoplasm)
   2 YLR044C_folding => YLR044C_complex  (cytoplasm)

11388. YLR044C complex degradation_cytoplasm (YLR044C_complex_degradation_cytoplasm)
   YLR044C_complex => 2 YLR044C_subunit  (cytoplasm)

11389. degradation of YLR044C Peptide (YLR044C_subunit_degradation)
   731 H2O + 731 ATP + YLR044C_subunit => 731 H+ + 731 phosphate + 30 L-glutamate + 13 L-methionine + 54 L-alanine + 22 L-glutamine + 731 ADP + 29 L-aspartate + 42 L-glycine + 15 L-arginine + 29 L-asparagine + 30 L-serine + 4 L-cysteine + 12 L-histidine + 37 L-isoleucine + 26 L-proline + 44 L-threonine + 7 L-tryptophan + 17 L-tyrosine + 54 L-leucine + 35 L-lysine + 23 L-phenylalanine + 40 L-valine  (cytoplasm)
   Genes: Proteasome

11390. YLR044C Misfolding degradation (YLR044C_degradation_misfolding_cytoplasm)
   YLR044C_misfolding => YLR044C_subunit  (cytoplasm)

11391. biosynthesis of YLR056W Peptide (YLR056W_translation)
   1538 H2O + 806 ATP + 732 GTP + 5 Ala-tRNA(GCA) + 3 Ala-tRNA(GCC) + Ala-tRNA(GCG) + 9 Ala-tRNA(GCU) + 7 Arg-tRNA(AGA) + 4 Arg-tRNA(CGU) + 14 Asn-tRNA(AAC) + 6 Asn-tRNA(AAU) + 10 Asp-tRNA(GAC) + 10 Asp-tRNA(GAU) + 5 Gln-tRNA(CAA) + 3 Gln-tRNA(CAG) + 10 Glu-tRNA(GAA) + 4 Glu-tRNA(GAG) + Gly-tRNA(GGC) + 5 Gly-tRNA(GGG) + 8 Gly-tRNA(GGU) + 8 His-tRNA(CAC) + 10 His-tRNA(CAU) + 10 Ile-tRNA(AUC) + 9 Ile-tRNA(AUU) + 8 Leu-tRNA(CUA) + 3 Leu-tRNA(CUC) + 7 Leu-tRNA(CUG) + Leu-tRNA(CUU) + 7 Leu-tRNA(UUA) + 18 Leu-tRNA(UUG) + 5 Lys-tRNA(AAA) + 15 Lys-tRNA(AAG) + Met1-tRNA(AUG1) + 8 Met2-tRNA(AUG) + 15 Phe-tRNA(UUC) + 11 Phe-tRNA(UUU) + 8 Pro-tRNA(CCA) + Pro-tRNA(CCC) + 8 Pro-tRNA(CCU) + 3 Ser-tRNA(AGC) + 3 Ser-tRNA(UCA) + 3 Ser-tRNA(UCC) + 6 Ser-tRNA(UCG) + 7 Ser-tRNA(UCU) + Thr-tRNA(ACA) + 4 Thr-tRNA(ACC) + 7 Thr-tRNA(ACU) + 10 Trp-tRNA(UGG) + 14 Tyr-tRNA(UAC) + 6 Tyr-tRNA(UAU) + 2 Val-tRNA(GUA) + 10 Val-tRNA(GUC) + 4 Val-tRNA(GUG) + 11 Val-tRNA(GUU) + 3 Arg-tRNA(AGG) + 3 Cys-tRNA(UGC) + Cys-tRNA(UGU) + 3 Ser-tRNA(AGU) + 6 Thr-tRNA(ACG) => 1538 H+ + 1538 phosphate + 806 ADP + 732 GDP + 5 tRNA(AAA) + 14 tRNA(AAC) + 15 tRNA(AAG) + 6 tRNA(AAU) + tRNA(ACA) + 4 tRNA(ACC) + 7 tRNA(ACU) + 7 tRNA(AGA) + 3 tRNA(AGC) + 10 tRNA(AUC) + 8 tRNA(AUG) + tRNA(AUG1) + 9 tRNA(AUU) + 5 tRNA(CAA) + 8 tRNA(CAC) + 3 tRNA(CAG) + 10 tRNA(CAU) + 8 tRNA(CCA) + tRNA(CCC) + 8 tRNA(CCU) + 4 tRNA(CGU) + 8 tRNA(CUA) + 3 tRNA(CUC) + 7 tRNA(CUG) + tRNA(CUU) + 10 tRNA(GAA) + 10 tRNA(GAC) + 4 tRNA(GAG) + 10 tRNA(GAU) + 5 tRNA(GCA) + 3 tRNA(GCC) + tRNA(GCG) + 9 tRNA(GCU) + tRNA(GGC) + 5 tRNA(GGG) + 8 tRNA(GGU) + 2 tRNA(GUA) + 10 tRNA(GUC) + 4 tRNA(GUG) + 11 tRNA(GUU) + 14 tRNA(UAC) + 6 tRNA(UAU) + 3 tRNA(UCA) + 3 tRNA(UCC) + 6 tRNA(UCG) + 7 tRNA(UCU) + 10 tRNA(UGG) + 7 tRNA(UUA) + 15 tRNA(UUC) + 18 tRNA(UUG) + 11 tRNA(UUU) + 6 tRNA(ACG) + 3 tRNA(AGG) + 3 tRNA(AGU) + 3 tRNA(UGC) + tRNA(UGU) + YLR056W_peptide  (cytoplasm)
   Genes: Ribosome

11392. YLR056W folding (YLR056W_folding_cytoplasm)
   YLR056W_peptide => YLR056W_folding  (cytoplasm)

11393. YLR056W Misfolding (YLR056W_misfolding_cytoplasm)
   YLR056W_folding => YLR056W_misfolding  (cytoplasm)

11394. YLR056W refolding (YLR056W_refolding_cytoplasm)
   YLR056W_misfolding => YLR056W_folding  (cytoplasm)

11395. YLR056W complex formation from its foldings (YLR056W_complex_formation_cytoplasm)
   YLR056W_folding => YLR056W_complex  (cytoplasm)

11396. YLR056W complex degradation_cytoplasm (YLR056W_complex_degradation_cytoplasm)
   YLR056W_complex => YLR056W_subunit  (cytoplasm)

11397. degradation of YLR056W Peptide (YLR056W_subunit_degradation)
   474 H2O + 474 ATP + YLR056W_subunit => 474 H+ + 474 phosphate + 14 L-glutamate + 9 L-methionine + 18 L-alanine + 8 L-glutamine + 474 ADP + 20 L-aspartate + 14 L-glycine + 14 L-arginine + 20 L-asparagine + 25 L-serine + 4 L-cysteine + 18 L-histidine + 19 L-isoleucine + 17 L-proline + 18 L-threonine + 10 L-tryptophan + 20 L-tyrosine + 44 L-leucine + 20 L-lysine + 26 L-phenylalanine + 27 L-valine  (cytoplasm)
   Genes: Proteasome

11398. YLR056W Misfolding degradation (YLR056W_degradation_misfolding_cytoplasm)
   YLR056W_misfolding => YLR056W_subunit  (cytoplasm)

11399. biosynthesis of YLR058C Peptide (YLR058C_translation)
   1929 H2O + 989 ATP + 940 GTP + 2 Ala-tRNA(GCA) + 9 Ala-tRNA(GCC) + 28 Ala-tRNA(GCU) + 18 Arg-tRNA(AGA) + 5 Arg-tRNA(CGU) + 17 Asn-tRNA(AAC) + 3 Asn-tRNA(AAU) + 15 Asp-tRNA(GAC) + 11 Asp-tRNA(GAU) + 14 Gln-tRNA(CAA) + Gln-tRNA(CAG) + 29 Glu-tRNA(GAA) + 3 Gly-tRNA(GGC) + Gly-tRNA(GGG) + 29 Gly-tRNA(GGU) + 9 His-tRNA(CAC) + 7 His-tRNA(CAU) + 10 Ile-tRNA(AUC) + 21 Ile-tRNA(AUU) + 7 Leu-tRNA(CUA) + 2 Leu-tRNA(CUU) + 5 Leu-tRNA(UUA) + 23 Leu-tRNA(UUG) + 9 Lys-tRNA(AAA) + 22 Lys-tRNA(AAG) + Met1-tRNA(AUG1) + 10 Met2-tRNA(AUG) + 14 Phe-tRNA(UUC) + Phe-tRNA(UUU) + 18 Pro-tRNA(CCA) + 6 Pro-tRNA(CCU) + Ser-tRNA(AGC) + 2 Ser-tRNA(UCA) + 8 Ser-tRNA(UCC) + 17 Ser-tRNA(UCU) + Thr-tRNA(ACA) + 13 Thr-tRNA(ACC) + 12 Thr-tRNA(ACU) + 3 Trp-tRNA(UGG) + 20 Tyr-tRNA(UAC) + 3 Tyr-tRNA(UAU) + 3 Val-tRNA(GUA) + 5 Val-tRNA(GUC) + 4 Val-tRNA(GUG) + 19 Val-tRNA(GUU) + 5 Cys-tRNA(UGU) + 2 Gly-tRNA(GGA) + Ser-tRNA(AGU) => 1929 H+ + 1929 phosphate + 989 ADP + 940 GDP + 9 tRNA(AAA) + 17 tRNA(AAC) + 22 tRNA(AAG) + 3 tRNA(AAU) + tRNA(ACA) + 13 tRNA(ACC) + 12 tRNA(ACU) + 18 tRNA(AGA) + tRNA(AGC) + 10 tRNA(AUC) + 10 tRNA(AUG) + tRNA(AUG1) + 21 tRNA(AUU) + 14 tRNA(CAA) + 9 tRNA(CAC) + tRNA(CAG) + 7 tRNA(CAU) + 18 tRNA(CCA) + 6 tRNA(CCU) + 5 tRNA(CGU) + 7 tRNA(CUA) + 2 tRNA(CUU) + 29 tRNA(GAA) + 15 tRNA(GAC) + 11 tRNA(GAU) + 2 tRNA(GCA) + 9 tRNA(GCC) + 28 tRNA(GCU) + 3 tRNA(GGC) + tRNA(GGG) + 29 tRNA(GGU) + 3 tRNA(GUA) + 5 tRNA(GUC) + 4 tRNA(GUG) + 19 tRNA(GUU) + 20 tRNA(UAC) + 3 tRNA(UAU) + 2 tRNA(UCA) + 8 tRNA(UCC) + 17 tRNA(UCU) + 3 tRNA(UGG) + 5 tRNA(UUA) + 14 tRNA(UUC) + 23 tRNA(UUG) + tRNA(UUU) + tRNA(AGU) + 2 tRNA(GGA) + 5 tRNA(UGU) + YLR058C_peptide  (cytoplasm)
   Genes: Ribosome

11400. YLR058C folding (YLR058C_folding_cytoplasm)
   YLR058C_peptide => YLR058C_folding  (cytoplasm)

11401. YLR058C Misfolding (YLR058C_misfolding_cytoplasm)
   YLR058C_folding => YLR058C_misfolding  (cytoplasm)

11402. YLR058C refolding (YLR058C_refolding_cytoplasm)
   YLR058C_misfolding => YLR058C_folding  (cytoplasm)

11403. YLR058C complex formation from its foldings (YLR058C_complex_formation_cytoplasm)
   4 YLR058C_folding => YLR058C_complex  (cytoplasm)

11404. YLR058C complex degradation_cytoplasm (YLR058C_complex_degradation_cytoplasm)
   YLR058C_complex => 4 YLR058C_subunit  (cytoplasm)

11405. degradation of YLR058C Peptide (YLR058C_subunit_degradation)
   609 H2O + 609 ATP + YLR058C_subunit => 609 H+ + 609 phosphate + 29 L-glutamate + 11 L-methionine + 39 L-alanine + 15 L-glutamine + 609 ADP + 26 L-aspartate + 35 L-glycine + 23 L-arginine + 20 L-asparagine + 29 L-serine + 5 L-cysteine + 16 L-histidine + 31 L-isoleucine + 24 L-proline + 26 L-threonine + 3 L-tryptophan + 23 L-tyrosine + 37 L-leucine + 31 L-lysine + 15 L-phenylalanine + 31 L-valine  (cytoplasm)
   Genes: Proteasome

11406. YLR058C Misfolding degradation (YLR058C_degradation_misfolding_cytoplasm)
   YLR058C_misfolding => YLR058C_subunit  (cytoplasm)

11407. biosynthesis of YLR060W Peptide (YLR060W_translation)
   2419 H2O + 1227 ATP + 1192 GTP + 3 Ala-tRNA(GCA) + 16 Ala-tRNA(GCC) + 2 Ala-tRNA(GCG) + 16 Ala-tRNA(GCU) + 17 Arg-tRNA(AGA) + 7 Arg-tRNA(CGU) + 18 Asn-tRNA(AAC) + 14 Asn-tRNA(AAU) + 18 Asp-tRNA(GAC) + 22 Asp-tRNA(GAU) + 15 Gln-tRNA(CAA) + 3 Gln-tRNA(CAG) + 31 Glu-tRNA(GAA) + 16 Glu-tRNA(GAG) + 6 Gly-tRNA(GGC) + 4 Gly-tRNA(GGG) + 18 Gly-tRNA(GGU) + 8 His-tRNA(CAC) + 7 His-tRNA(CAU) + 4 Ile-tRNA(AUA) + 19 Ile-tRNA(AUC) + 20 Ile-tRNA(AUU) + 8 Leu-tRNA(CUA) + 2 Leu-tRNA(CUG) + 5 Leu-tRNA(CUU) + 15 Leu-tRNA(UUA) + 25 Leu-tRNA(UUG) + 23 Lys-tRNA(AAA) + 23 Lys-tRNA(AAG) + Met1-tRNA(AUG1) + 12 Met2-tRNA(AUG) + 16 Phe-tRNA(UUC) + 13 Phe-tRNA(UUU) + 21 Pro-tRNA(CCA) + 7 Pro-tRNA(CCU) + 3 Ser-tRNA(AGC) + 5 Ser-tRNA(UCA) + 13 Ser-tRNA(UCC) + 4 Ser-tRNA(UCG) + 11 Ser-tRNA(UCU) + 4 Thr-tRNA(ACA) + 14 Thr-tRNA(ACC) + 9 Thr-tRNA(ACU) + 4 Trp-tRNA(UGG) + 13 Tyr-tRNA(UAC) + 4 Tyr-tRNA(UAU) + 6 Val-tRNA(GUA) + 12 Val-tRNA(GUC) + 4 Val-tRNA(GUG) + 17 Val-tRNA(GUU) + Arg-tRNA(AGG) + Cys-tRNA(UGC) + 8 Cys-tRNA(UGU) + 2 Pro-tRNA(CCG) + 2 Ser-tRNA(AGU) + 3 Thr-tRNA(ACG) => 2419 H+ + 2419 phosphate + 1227 ADP + 1192 GDP + 23 tRNA(AAA) + 18 tRNA(AAC) + 23 tRNA(AAG) + 14 tRNA(AAU) + 4 tRNA(ACA) + 14 tRNA(ACC) + 9 tRNA(ACU) + 17 tRNA(AGA) + 3 tRNA(AGC) + 4 tRNA(AUA) + 19 tRNA(AUC) + 12 tRNA(AUG) + tRNA(AUG1) + 20 tRNA(AUU) + 15 tRNA(CAA) + 8 tRNA(CAC) + 3 tRNA(CAG) + 7 tRNA(CAU) + 21 tRNA(CCA) + 7 tRNA(CCU) + 7 tRNA(CGU) + 8 tRNA(CUA) + 2 tRNA(CUG) + 5 tRNA(CUU) + 31 tRNA(GAA) + 18 tRNA(GAC) + 16 tRNA(GAG) + 22 tRNA(GAU) + 3 tRNA(GCA) + 16 tRNA(GCC) + 2 tRNA(GCG) + 16 tRNA(GCU) + 6 tRNA(GGC) + 4 tRNA(GGG) + 18 tRNA(GGU) + 6 tRNA(GUA) + 12 tRNA(GUC) + 4 tRNA(GUG) + 17 tRNA(GUU) + 13 tRNA(UAC) + 4 tRNA(UAU) + 5 tRNA(UCA) + 13 tRNA(UCC) + 4 tRNA(UCG) + 11 tRNA(UCU) + 4 tRNA(UGG) + 15 tRNA(UUA) + 16 tRNA(UUC) + 25 tRNA(UUG) + 13 tRNA(UUU) + 3 tRNA(ACG) + tRNA(AGG) + 2 tRNA(AGU) + 2 tRNA(CCG) + tRNA(UGC) + 8 tRNA(UGU) + YLR060W_peptide  (cytoplasm)
   Genes: Ribosome

11408. YLR060W folding (YLR060W_folding_cytoplasm)
   YLR060W_peptide => YLR060W_folding  (cytoplasm)

11409. YLR060W Misfolding (YLR060W_misfolding_cytoplasm)
   YLR060W_folding => YLR060W_misfolding  (cytoplasm)

11410. YLR060W refolding (YLR060W_refolding_cytoplasm)
   YLR060W_misfolding => YLR060W_folding  (cytoplasm)

11411. YLR060W Misfolding degradation (YLR060W_degradation_misfolding_cytoplasm)
   YLR060W_misfolding => YLR060W_subunit  (cytoplasm)